community_NP (SophiaSantos/DesignOptimizationMicrobialCommunities): Transport (part 2 of 5)
Organism: an organism or community that the file does not name
591 reactions.
The model file names no subsystems; reactions are grouped by the subsystem or pathway that their identifiers have in BiGG, VMH, KEGG or MetaCyc, so a group may be only a fragment of its pathway.

reaction | equation | compartment | EC | gene rule | PMID
EX_no3__dra_paerophilum: Drain to Nitrate (paerophilum) | Nitrate (paerophilum) [extracellular (paerophilum)] <-> Nitrate (pool) [common pool] | several | - | - | -
EX_no3__dra_tscotoductus: Drain to Nitrate (tscotoductus) | Nitrate (tscotoductus) [extracellular (tscotoductus)] <-> Nitrate (pool) [common pool] | several | - | - | -
EX_no2__dra_paerophilum: Drain to Nitrite (paerophilum) | Nitrite (paerophilum) [extracellular (paerophilum)] <-> Nitrite (pool) [common pool] | several | - | - | -
EX_no2__dra_tscotoductus: Drain to Nitrite (tscotoductus) | Nitrite (tscotoductus) [extracellular (tscotoductus)] <-> Nitrite (pool) [common pool] | several | - | - | -
TR_Biomass__cytmem_paerophilum: e-Biomass (cytop) => e-Biomass (extr) (paerophilum) | e-Biomass (paerophilum) [cytoplasmic (paerophilum)] -> e-Biomass (paerophilum) [extracellular (paerophilum)] | several | - | - | -
EX_e_Biomass__dra_paerophilum: Drain to e-Biomass (paerophilum) | e-Biomass (paerophilum) [extracellular (paerophilum)] <-> e-Biomass (pool) [common pool] | several | - | - | -
EX_glc__D__dra_paerophilum: Drain to D-Glucose (paerophilum) | D-Glucose (paerophilum) [extracellular (paerophilum)] <-> D-Glucose (pool) [common pool] | several | - | - | -
EX_glc__D__dra_tadornatus: Drain to D-Glucose (tadornatus) | D-Glucose (tadornatus) [extracellular (tadornatus)] <-> D-Glucose (pool) [common pool] | several | - | - | -
EX_glc__D__dra_tscotoductus: Drain to D-Glucose (tscotoductus) | D-Glucose (tscotoductus) [extracellular (tscotoductus)] <-> D-Glucose (pool) [common pool] | several | - | - | -
EX_cyan__dra_paerophilum: Drain to Cyanide ion (paerophilum) | Cyanide ion (paerophilum) [extracellular (paerophilum)] <-> Cyanide ion (pool) [common pool] | several | - | - | -
EX_cyan__dra_tscotoductus: Drain to Cyanide ion (tscotoductus) | Cyanide ion (tscotoductus) [extracellular (tscotoductus)] <-> Cyanide ion (pool) [common pool] | several | - | - | -
TZ5900030_CYTMEM__cytmem_paerophilum: 1.0 ATP (cytop) + 1.0 Butanoic acid (extr) + 1.0 CoA (cytop) => 1.0 Diphosphate (cytop) + 1.0 Butanoyl-CoA (cytop) + 1.0 AMP (cytop) (paerophilum) | CoA (paerophilum) [cytoplasmic (paerophilum)] + Butanoic acid (paerophilum) [extracellular (paerophilum)] + ATP (paerophilum) [cytoplasmic (paerophilum)] -> Diphosphate (paerophilum) [cytoplasmic (paerophilum)] + AMP (paerophilum) [cytoplasmic (paerophilum)] + Butanoyl-CoA (paerophilum) [cytoplasmic (paerophilum)] | several | - | - | -
TO3000160_CYTMEM__cytmem_paerophilum: 1.0 H2O (cytop) + 1.0 ATP (cytop) + 1.0 D-Glucose (extr) => 1.0 D-Glucose (cytop) + 1.0 ADP (cytop) + 1.0 Orthophosphate (cytop) (paerophilum) | ATP (paerophilum) [cytoplasmic (paerophilum)] + D-Glucose (paerophilum) [extracellular (paerophilum)] + H2O (paerophilum) [cytoplasmic (paerophilum)] -> D-Glucose (paerophilum) [cytoplasmic (paerophilum)] + ADP (paerophilum) [cytoplasmic (paerophilum)] + Orthophosphate (paerophilum) [cytoplasmic (paerophilum)] | several | - | - | -
ATP_synthase__cytop_paerophilum: Orthophosphate (cytop) + ADP (cytop) + 6 H+ (pmf_) <=> ATP (cytop) + H2O (cytop) + 6 H+ (cytop) (paerophilum) | ADP (paerophilum) [cytoplasmic (paerophilum)] + Orthophosphate (paerophilum) [cytoplasmic (paerophilum)] + 6 H+ (paerophilum) [PMF (paerophilum)] <-> ATP (paerophilum) [cytoplasmic (paerophilum)] + H2O (paerophilum) [cytoplasmic (paerophilum)] + 6 H+ (paerophilum) [cytoplasmic (paerophilum)] | several | - | - | -
R11606__cytop_paerophilum: Thiosulfate (cytop) + 5 H+ (cytop) + 4 Ferrocytochrome c (cytop) => 2 H+ (pmf_) + Sulfite (cytop) + 4 Ferricytochrome c (cytop) + Hydrogen sulfide (cytop) (paerophilum) | 4 Ferrocytochrome c (paerophilum) [cytoplasmic (paerophilum)] + Thiosulfate (paerophilum) [cytoplasmic (paerophilum)] + 5 H+ (paerophilum) [cytoplasmic (paerophilum)] -> 4 Ferricytochrome c (paerophilum) [cytoplasmic (paerophilum)] + Sulfite (paerophilum) [cytoplasmic (paerophilum)] + 2 H+ (paerophilum) [PMF (paerophilum)] + Hydrogen sulfide (paerophilum) [cytoplasmic (paerophilum)] | several | - | - | -
quinol_cytochrome_c_reductase__cytop_paerophilum: 4 H+ (cytop) + Ubiquinol (cytop) + 2 Ferricytochrome c (cytop) => 6 H+ (pmf_) + Ubiquinone (cytop) + 2 Ferrocytochrome c (cytop) (paerophilum) | Ubiquinol (paerophilum) [cytoplasmic (paerophilum)] + 2 Ferricytochrome c (paerophilum) [cytoplasmic (paerophilum)] + 4 H+ (paerophilum) [cytoplasmic (paerophilum)] -> 2 Ferrocytochrome c (paerophilum) [cytoplasmic (paerophilum)] + 6 H+ (paerophilum) [PMF (paerophilum)] + Ubiquinone (paerophilum) [cytoplasmic (paerophilum)] | several | - | - | -
R04015__cytop_paerophilum: 2 H+ (cytop) + 2 Ferrocytochrome c (cytop) + Hydrogen (cytop) => 4 H+ (pmf_) + 2 Ferricytochrome c (cytop) (paerophilum) | 2 Ferrocytochrome c (paerophilum) [cytoplasmic (paerophilum)] + 2 H+ (paerophilum) [cytoplasmic (paerophilum)] + Hydrogen (paerophilum) [cytoplasmic (paerophilum)] -> 2 Ferricytochrome c (paerophilum) [cytoplasmic (paerophilum)] + 4 H+ (paerophilum) [PMF (paerophilum)] | several | - | - | -
R10151__cytop_paerophilum: 5 H2O (cytop) + Thiosulfate (cytop) + 3 H+ (cytop) + 4 Ferricytochrome c (cytop) => 2 Sulfate (cytop) + 10 H+ (pmf_) + 4 Ferrocytochrome c (cytop) (paerophilum) | 4 Ferricytochrome c (paerophilum) [cytoplasmic (paerophilum)] + Thiosulfate (paerophilum) [cytoplasmic (paerophilum)] + 5 H2O (paerophilum) [cytoplasmic (paerophilum)] + 3 H+ (paerophilum) [cytoplasmic (paerophilum)] -> 4 Ferrocytochrome c (paerophilum) [cytoplasmic (paerophilum)] + 10 H+ (paerophilum) [PMF (paerophilum)] + 2 Sulfate (paerophilum) [cytoplasmic (paerophilum)] | several | - | - | -
R01106__cytop_paerophilum: 6 H+ (cytop) + Nitrate (cytop) + 2 Ferrocytochrome c (cytop) => H2O (cytop) + Nitrite (cytop) + 4 H+ (pmf_) + 2 Ferricytochrome c (cytop) (paerophilum) | Nitrate (paerophilum) [cytoplasmic (paerophilum)] + 2 Ferrocytochrome c (paerophilum) [cytoplasmic (paerophilum)] + 6 H+ (paerophilum) [cytoplasmic (paerophilum)] -> 2 Ferricytochrome c (paerophilum) [cytoplasmic (paerophilum)] + 4 H+ (paerophilum) [PMF (paerophilum)] + H2O (paerophilum) [cytoplasmic (paerophilum)] + Nitrite (paerophilum) [cytoplasmic (paerophilum)] | several | - | - | -
TO1000075_CYTMEM__cytmem_paerophilum: 1.0 Nitrite (extr) + 1.0 H+ (extr) <=> 1.0 Nitrite (cytop) + 1.0 H+ (cytop) (paerophilum) | Nitrite (paerophilum) [extracellular (paerophilum)] + H+ (paerophilum) [extracellular (paerophilum)] <-> H+ (paerophilum) [cytoplasmic (paerophilum)] + Nitrite (paerophilum) [cytoplasmic (paerophilum)] | several | - | - | -
TR1000025_CYTMEM__cytmem_paerophilum: L-Glutamate (cytop) + H+ (extr) <=> L-Glutamate (extr) + H+ (cytop) (paerophilum) | H+ (paerophilum) [extracellular (paerophilum)] + L-Glutamate (paerophilum) [cytoplasmic (paerophilum)] <-> L-Glutamate (paerophilum) [extracellular (paerophilum)] + H+ (paerophilum) [cytoplasmic (paerophilum)] | several | - | - | -
TR1000079_CYTMEM__cytmem_paerophilum: L-Phenylalanine (cytop) + H+ (extr) <=> L-Phenylalanine (extr) + H+ (cytop) (paerophilum) | L-Phenylalanine (paerophilum) [cytoplasmic (paerophilum)] + H+ (paerophilum) [extracellular (paerophilum)] <-> L-Phenylalanine (paerophilum) [extracellular (paerophilum)] + H+ (paerophilum) [cytoplasmic (paerophilum)] | several | - | - | -
TR1000049_CYTMEM__cytmem_paerophilum: L-Aspartate (cytop) + H+ (extr) <=> L-Aspartate (extr) + H+ (cytop) (paerophilum) | L-Aspartate (paerophilum) [cytoplasmic (paerophilum)] + H+ (paerophilum) [extracellular (paerophilum)] <-> L-Aspartate (paerophilum) [extracellular (paerophilum)] + H+ (paerophilum) [cytoplasmic (paerophilum)] | several | - | - | -
TR1000407_CYTMEM__cytmem_paerophilum: H+ (extr) + L-Isoleucine (cytop) <=> H+ (cytop) + L-Isoleucine (extr) (paerophilum) | L-Isoleucine (paerophilum) [cytoplasmic (paerophilum)] + H+ (paerophilum) [extracellular (paerophilum)] <-> L-Isoleucine (paerophilum) [extracellular (paerophilum)] + H+ (paerophilum) [cytoplasmic (paerophilum)] | several | - | - | -
TR1000047_CYTMEM__cytmem_paerophilum: L-Lysine (cytop) + H+ (extr) <=> L-Lysine (extr) + H+ (cytop) (paerophilum) | L-Lysine (paerophilum) [cytoplasmic (paerophilum)] + H+ (paerophilum) [extracellular (paerophilum)] <-> L-Lysine (paerophilum) [extracellular (paerophilum)] + H+ (paerophilum) [cytoplasmic (paerophilum)] | several | - | - | -
TO1000239_CYTMEM__cytmem_paerophilum: 1.0 Hydrogen sulfide (extr) + 1.0 H+ (extr) <=> 1.0 Hydrogen sulfide (cytop) + 1.0 H+ (cytop) (paerophilum) | Hydrogen sulfide (paerophilum) [extracellular (paerophilum)] + H+ (paerophilum) [extracellular (paerophilum)] <-> H+ (paerophilum) [cytoplasmic (paerophilum)] + Hydrogen sulfide (paerophilum) [cytoplasmic (paerophilum)] | several | - | - | -
TO1000209_CYTMEM__cytmem_paerophilum: 1.0 Nitrate (extr) + 1.0 H+ (extr) <=> 1.0 Nitrate (cytop) + 1.0 H+ (cytop) (paerophilum) | H+ (paerophilum) [extracellular (paerophilum)] + Nitrate (paerophilum) [extracellular (paerophilum)] <-> Nitrate (paerophilum) [cytoplasmic (paerophilum)] + H+ (paerophilum) [cytoplasmic (paerophilum)] | several | - | - | -
TR1000082_CYTMEM__cytmem_paerophilum: L-Tyrosine (cytop) + H+ (extr) <=> L-Tyrosine (extr) + H+ (cytop) (paerophilum) | H+ (paerophilum) [extracellular (paerophilum)] + L-Tyrosine (paerophilum) [cytoplasmic (paerophilum)] <-> L-Tyrosine (paerophilum) [extracellular (paerophilum)] + H+ (paerophilum) [cytoplasmic (paerophilum)] | several | - | - | -
TR1000078_CYTMEM__cytmem_paerophilum: L-Tryptophan (cytop) + H+ (extr) <=> L-Tryptophan (extr) + H+ (cytop) (paerophilum) | L-Tryptophan (paerophilum) [cytoplasmic (paerophilum)] + H+ (paerophilum) [extracellular (paerophilum)] <-> L-Tryptophan (paerophilum) [extracellular (paerophilum)] + H+ (paerophilum) [cytoplasmic (paerophilum)] | several | - | - | -
TR1000152_CYTMEM__cytmem_paerophilum: H+ (extr) + L-Asparagine (cytop) <=> H+ (cytop) + L-Asparagine (extr) (paerophilum) | L-Asparagine (paerophilum) [cytoplasmic (paerophilum)] + H+ (paerophilum) [extracellular (paerophilum)] <-> L-Asparagine (paerophilum) [extracellular (paerophilum)] + H+ (paerophilum) [cytoplasmic (paerophilum)] | several | - | - | -
TR1000135_CYTMEM__cytmem_paerophilum: H+ (extr) + L-Histidine (cytop) <=> H+ (cytop) + L-Histidine (extr) (paerophilum) | L-Histidine (paerophilum) [cytoplasmic (paerophilum)] + H+ (paerophilum) [extracellular (paerophilum)] <-> L-Histidine (paerophilum) [extracellular (paerophilum)] + H+ (paerophilum) [cytoplasmic (paerophilum)] | several | - | - | -
TR1000188_CYTMEM__cytmem_paerophilum: H+ (extr) + L-Threonine (cytop) <=> H+ (cytop) + L-Threonine (extr) (paerophilum) | L-Threonine (paerophilum) [cytoplasmic (paerophilum)] + H+ (paerophilum) [extracellular (paerophilum)] <-> L-Threonine (paerophilum) [extracellular (paerophilum)] + H+ (paerophilum) [cytoplasmic (paerophilum)] | several | - | - | -
TR1000062_CYTMEM__cytmem_paerophilum: L-Arginine (cytop) + H+ (extr) <=> L-Arginine (extr) + H+ (cytop) (paerophilum) | H+ (paerophilum) [extracellular (paerophilum)] + L-Arginine (paerophilum) [cytoplasmic (paerophilum)] <-> L-Arginine (paerophilum) [extracellular (paerophilum)] + H+ (paerophilum) [cytoplasmic (paerophilum)] | several | - | - | -
TR1000097_CYTMEM__cytmem_paerophilum: H+ (extr) + L-Cysteine (cytop) <=> H+ (cytop) + L-Cysteine (extr) (paerophilum) | L-Cysteine (paerophilum) [cytoplasmic (paerophilum)] + H+ (paerophilum) [extracellular (paerophilum)] <-> L-Cysteine (paerophilum) [extracellular (paerophilum)] + H+ (paerophilum) [cytoplasmic (paerophilum)] | several | - | - | -
TR1000183_CYTMEM__cytmem_paerophilum: H+ (extr) + L-Valine (cytop) <=> H+ (cytop) + L-Valine (extr) (paerophilum) | L-Valine (paerophilum) [cytoplasmic (paerophilum)] + H+ (paerophilum) [extracellular (paerophilum)] <-> L-Valine (paerophilum) [extracellular (paerophilum)] + H+ (paerophilum) [cytoplasmic (paerophilum)] | several | - | - | -
TR1000037_CYTMEM__cytmem_paerophilum: Glycine (cytop) + H+ (extr) <=> Glycine (extr) + H+ (cytop) (paerophilum) | Glycine (paerophilum) [cytoplasmic (paerophilum)] + H+ (paerophilum) [extracellular (paerophilum)] <-> Glycine (paerophilum) [extracellular (paerophilum)] + H+ (paerophilum) [cytoplasmic (paerophilum)] | several | - | - | -
TR1000123_CYTMEM__cytmem_paerophilum: H+ (extr) + L-Leucine (cytop) <=> H+ (cytop) + L-Leucine (extr) (paerophilum) | L-Leucine (paerophilum) [cytoplasmic (paerophilum)] + H+ (paerophilum) [extracellular (paerophilum)] <-> L-Leucine (paerophilum) [extracellular (paerophilum)] + H+ (paerophilum) [cytoplasmic (paerophilum)] | several | - | - | -
TR1000041_CYTMEM__cytmem_paerophilum: L-Alanine (cytop) + H+ (extr) <=> L-Alanine (extr) + H+ (cytop) (paerophilum) | L-Alanine (paerophilum) [cytoplasmic (paerophilum)] + H+ (paerophilum) [extracellular (paerophilum)] <-> L-Alanine (paerophilum) [extracellular (paerophilum)] + H+ (paerophilum) [cytoplasmic (paerophilum)] | several | - | - | -
NADH_dehydrogenase__cytop_paerophilum: NADH (cytop) + 4 H+ (cytop) + Ubiquinone (cytop) => NAD+ (cytop) + 3 H+ (pmf_) + Ubiquinol (cytop) (paerophilum) | NADH (paerophilum) [cytoplasmic (paerophilum)] + Ubiquinone (paerophilum) [cytoplasmic (paerophilum)] + 4 H+ (paerophilum) [cytoplasmic (paerophilum)] -> Ubiquinol (paerophilum) [cytoplasmic (paerophilum)] + 3 H+ (paerophilum) [PMF (paerophilum)] + NAD+ (paerophilum) [cytoplasmic (paerophilum)] | several | - | - | -
TR1000064_CYTMEM__cytmem_paerophilum: L-Glutamine (cytop) + H+ (extr) <=> L-Glutamine (extr) + H+ (cytop) (paerophilum) | L-Glutamine (paerophilum) [cytoplasmic (paerophilum)] + H+ (paerophilum) [extracellular (paerophilum)] <-> L-Glutamine (paerophilum) [extracellular (paerophilum)] + H+ (paerophilum) [cytoplasmic (paerophilum)] | several | - | - | -
TR1000148_CYTMEM__cytmem_paerophilum: H+ (extr) + L-Proline (cytop) <=> H+ (cytop) + L-Proline (extr) (paerophilum) | H+ (paerophilum) [extracellular (paerophilum)] + L-Proline (paerophilum) [cytoplasmic (paerophilum)] <-> L-Proline (paerophilum) [extracellular (paerophilum)] + H+ (paerophilum) [cytoplasmic (paerophilum)] | several | - | - | -
TR1000163_CYTMEM__cytmem_paerophilum: H+ (extr) + Propanoate (extr) <=> H+ (cytop) + Propanoate (cytop) (paerophilum) | Propanoate (paerophilum) [extracellular (paerophilum)] + H+ (paerophilum) [extracellular (paerophilum)] <-> Propanoate (paerophilum) [cytoplasmic (paerophilum)] + H+ (paerophilum) [cytoplasmic (paerophilum)] | several | - | - | -
TR1000073_CYTMEM__cytmem_paerophilum: L-Methionine (cytop) + H+ (extr) <=> L-Methionine (extr) + H+ (cytop) (paerophilum) | L-Methionine (paerophilum) [cytoplasmic (paerophilum)] + H+ (paerophilum) [extracellular (paerophilum)] <-> L-Methionine (paerophilum) [extracellular (paerophilum)] + H+ (paerophilum) [cytoplasmic (paerophilum)] | several | - | - | -
TR1000080_CYTMEM__cytmem_paerophilum: H+ (extr) <=> H+ (cytop) (paerophilum) | H+ (paerophilum) [extracellular (paerophilum)] <-> H+ (paerophilum) [cytoplasmic (paerophilum)] | several | - | - | -
R00081__cytop_paerophilum: 0.5 Oxygen (cytop) + 6 H+ (cytop) + 2 Ferrocytochrome c (cytop) => H2O (cytop) + 4 H+ (pmf_) + 2 Ferricytochrome c (cytop) (paerophilum) | 0.5 Oxygen (paerophilum) [cytoplasmic (paerophilum)] + 2 Ferrocytochrome c (paerophilum) [cytoplasmic (paerophilum)] + 6 H+ (paerophilum) [cytoplasmic (paerophilum)] -> 2 Ferricytochrome c (paerophilum) [cytoplasmic (paerophilum)] + 4 H+ (paerophilum) [PMF (paerophilum)] + H2O (paerophilum) [cytoplasmic (paerophilum)] | several | - | - | -
TR1000065_CYTMEM__cytmem_paerophilum: L-Serine (cytop) + H+ (extr) <=> L-Serine (extr) + H+ (cytop) (paerophilum) | L-Serine (paerophilum) [cytoplasmic (paerophilum)] + H+ (paerophilum) [extracellular (paerophilum)] <-> L-Serine (paerophilum) [extracellular (paerophilum)] + H+ (paerophilum) [cytoplasmic (paerophilum)] | several | - | - | -
TI1000029_CYTMEM__cytmem_paerophilum: 1.0 H+ (cytop) + 1.0 Acetate (cytop) <=> 1.0 Acetate (extr) + 1.0 H+ (extr) (paerophilum) | Acetate (paerophilum) [cytoplasmic (paerophilum)] + H+ (paerophilum) [cytoplasmic (paerophilum)] <-> H+ (paerophilum) [extracellular (paerophilum)] + Acetate (paerophilum) [extracellular (paerophilum)] | several | - | - | -
EX_ac__dra_paerophilum: Drain to Acetate (paerophilum) | Acetate (paerophilum) [extracellular (paerophilum)] <-> Acetate (pool) [common pool] | several | - | - | -
EX_ac__dra_tscotoductus: Drain to Acetate (tscotoductus) | Acetate (tscotoductus) [extracellular (tscotoductus)] <-> Acetate (pool) [common pool] | several | - | - | -
TO1000242_CYTMEM__cytmem_paerophilum: 1.0 HCO3- (extr) + 1.0 H+ (extr) => 1.0 HCO3- (cytop) + 1.0 H+ (cytop) (paerophilum) | H+ (paerophilum) [extracellular (paerophilum)] + HCO3- (paerophilum) [extracellular (paerophilum)] -> HCO3- (paerophilum) [cytoplasmic (paerophilum)] + H+ (paerophilum) [cytoplasmic (paerophilum)] | several | - | - | -
TO1000268_CYTMEM__cytmem_paerophilum: 1.0 Thiosulfate (extr) + 1.0 H+ (extr) => 1.0 H+ (cytop) + 1.0 Thiosulfate (cytop) (paerophilum) | Thiosulfate (paerophilum) [extracellular (paerophilum)] + H+ (paerophilum) [extracellular (paerophilum)] -> Thiosulfate (paerophilum) [cytoplasmic (paerophilum)] + H+ (paerophilum) [cytoplasmic (paerophilum)] | several | - | - | -
TO1000048_CYTMEM__cytmem_paerophilum: 1.0 Sulfate (extr) + 1.0 H+ (extr) => 1.0 H+ (cytop) + 1.0 Sulfate (cytop) (paerophilum) | Sulfate (paerophilum) [extracellular (paerophilum)] + H+ (paerophilum) [extracellular (paerophilum)] -> H+ (paerophilum) [cytoplasmic (paerophilum)] + Sulfate (paerophilum) [cytoplasmic (paerophilum)] | several | - | - | -
TO1000012_CYTMEM__cytmem_paerophilum: 1.0 Diphosphate (extr) + 1.0 H+ (extr) => 1.0 Diphosphate (cytop) + 1.0 H+ (cytop) (paerophilum) | H+ (paerophilum) [extracellular (paerophilum)] + Diphosphate (paerophilum) [extracellular (paerophilum)] -> Diphosphate (paerophilum) [cytoplasmic (paerophilum)] + H+ (paerophilum) [cytoplasmic (paerophilum)] | several | - | - | -
TO1000009_CYTMEM__cytmem_paerophilum: 1.0 Orthophosphate (extr) + 1.0 H+ (extr) => 1.0 H+ (cytop) + 1.0 Orthophosphate (cytop) (paerophilum) | Orthophosphate (paerophilum) [extracellular (paerophilum)] + H+ (paerophilum) [extracellular (paerophilum)] -> Orthophosphate (paerophilum) [cytoplasmic (paerophilum)] + H+ (paerophilum) [cytoplasmic (paerophilum)] | several | - | - | -
TI2000039_CYTMEM__cytmem_paerophilum: 1.0 L-Lysine (cytop) + 1.0 H+ (extr) => 1.0 H+ (cytop) + 1.0 L-Lysine (extr) (paerophilum) | L-Lysine (paerophilum) [cytoplasmic (paerophilum)] + H+ (paerophilum) [extracellular (paerophilum)] -> L-Lysine (paerophilum) [extracellular (paerophilum)] + H+ (paerophilum) [cytoplasmic (paerophilum)] | several | - | - | -
TR1000094_CYTMEM__cytmem_paerophilum: Sulfite (extr) <=> Sulfite (cytop) (paerophilum) | Sulfite (paerophilum) [extracellular (paerophilum)] <-> Sulfite (paerophilum) [cytoplasmic (paerophilum)] | several | - | - | -
EX_tsul__dra_paerophilum: Drain to Thiosulfate (paerophilum) | Thiosulfate (paerophilum) [extracellular (paerophilum)] <-> Thiosulfate (pool) [common pool] | several | - | - | -
EX_tsul__dra_tadornatus: Drain to Thiosulfate (tadornatus) | Thiosulfate (tadornatus) [extracellular (tadornatus)] <-> Thiosulfate (pool) [common pool] | several | - | - | -
EX_tsul__dra_tscotoductus: Drain to Thiosulfate (tscotoductus) | Thiosulfate (tscotoductus) [extracellular (tscotoductus)] <-> Thiosulfate (pool) [common pool] | several | - | - | -
TR1000001_CYTMEM__cytmem_paerophilum: H2O (extr) <=> H2O (cytop) (paerophilum) | H2O (paerophilum) [extracellular (paerophilum)] <-> H2O (paerophilum) [cytoplasmic (paerophilum)] | several | - | - | -
TR1014818_CYTMEM__cytmem_paerophilum: Fe2+ (cytop) <=> Fe2+ (extr) (paerophilum) | Fe2+ (paerophilum) [cytoplasmic (paerophilum)] <-> Fe2+ (paerophilum) [extracellular (paerophilum)] | several | - | - | -
EX_fe2__dra_paerophilum: Drain to Fe2+ (paerophilum) | Fe2+ (paerophilum) [extracellular (paerophilum)] <-> Fe2+ (pool) [common pool] | several | - | - | -
EX_fe2__dra_tscotoductus: Drain to Fe2+ (tscotoductus) | Fe2+ (tscotoductus) [extracellular (tscotoductus)] <-> Fe2+ (pool) [common pool] | several | - | - | -
EX_C00246__dra_paerophilum: Drain to Butanoic acid (paerophilum) | Butanoic acid (paerophilum) [extracellular (paerophilum)] <-> Butanoic acid (pool) [common pool] | several | - | - | -
EX_so3__dra_paerophilum: Drain to Sulfite (paerophilum) | Sulfite (paerophilum) [extracellular (paerophilum)] <-> Sulfite (pool) [common pool] | several | - | - | -
EX_so3__dra_tadornatus: Drain to Sulfite (tadornatus) | Sulfite (tadornatus) [extracellular (tadornatus)] <-> Sulfite (pool) [common pool] | several | - | - | -
EX_co2__dra_paerophilum: Drain to CO2 (paerophilum) | CO2 (paerophilum) [extracellular (paerophilum)] <-> CO2 (pool) [common pool] | several | - | - | -
EX_o2__dra_paerophilum: Drain to Oxygen (paerophilum) | Oxygen (paerophilum) [extracellular (paerophilum)] <-> Oxygen (pool) [common pool] | several | - | - | -
EX_o2__dra_tscotoductus: Drain to Oxygen (tscotoductus) | Oxygen (tscotoductus) [extracellular (tscotoductus)] <-> Oxygen (pool) [common pool] | several | - | - | -
EX_C00221__dra_paerophilum: Drain to beta-D-Glucose (paerophilum) | beta-D-Glucose (paerophilum) [extracellular (paerophilum)] <-> beta-D-Glucose (pool) [common pool] | several | - | - | -
EX_C00221__dra_tadornatus: Drain to beta-D-Glucose (tadornatus) | beta-D-Glucose (tadornatus) [extracellular (tadornatus)] <-> beta-D-Glucose (pool) [common pool] | several | - | - | -
EX_C00221__dra_tscotoductus: Drain to beta-D-Glucose (tscotoductus) | beta-D-Glucose (tscotoductus) [extracellular (tscotoductus)] <-> beta-D-Glucose (pool) [common pool] | several | - | - | -
TR1000014_CYTMEM__cytmem_paerophilum: Ammonia (extr) <=> Ammonia (cytop) (paerophilum) | Ammonia (paerophilum) [extracellular (paerophilum)] <-> Ammonia (paerophilum) [cytoplasmic (paerophilum)] | several | - | - | -
TR1000007_CYTMEM__cytmem_paerophilum: Oxygen (extr) <=> Oxygen (cytop) (paerophilum) | Oxygen (paerophilum) [extracellular (paerophilum)] <-> Oxygen (paerophilum) [cytoplasmic (paerophilum)] | several | - | - | -
TR1000011_CYTMEM__cytmem_paerophilum: CO2 (extr) <=> CO2 (cytop) (paerophilum) | CO2 (paerophilum) [extracellular (paerophilum)] <-> CO2 (paerophilum) [cytoplasmic (paerophilum)] | several | - | - | -
EX_so4__dra_paerophilum: Drain to Sulfate (paerophilum) | Sulfate (paerophilum) [extracellular (paerophilum)] <-> Sulfate (pool) [common pool] | several | - | - | -
EX_so4__dra_tadornatus: Drain to Sulfate (tadornatus) | Sulfate (tadornatus) [extracellular (tadornatus)] <-> Sulfate (pool) [common pool] | several | - | - | -
EX_so4__dra_tscotoductus: Drain to Sulfate (tscotoductus) | Sulfate (tscotoductus) [extracellular (tscotoductus)] <-> Sulfate (pool) [common pool] | several | - | - | -
TR1000177_CYTMEM__cytmem_paerophilum: Cyanide ion (extr) <=> Cyanide ion (cytop) (paerophilum) | Cyanide ion (paerophilum) [extracellular (paerophilum)] <-> Cyanide ion (paerophilum) [cytoplasmic (paerophilum)] | several | - | - | -
EX_C00163__dra_paerophilum: Drain to Propanoate (paerophilum) | Propanoate (paerophilum) [extracellular (paerophilum)] <-> Propanoate (pool) [common pool] | several | - | - | -
TR1001755_CYTMEM__cytmem_paerophilum: Thiocyanate (extr) <=> Thiocyanate (cytop) (paerophilum) | Thiocyanate (paerophilum) [extracellular (paerophilum)] <-> Thiocyanate (paerophilum) [cytoplasmic (paerophilum)] | several | - | - | -
EX_hco3__dra_paerophilum: Drain to HCO3- (paerophilum) | HCO3- (paerophilum) [extracellular (paerophilum)] <-> HCO3- (pool) [common pool] | several | - | - | -
EX_hco3__dra_tscotoductus: Drain to HCO3- (tscotoductus) | HCO3- (tscotoductus) [extracellular (tscotoductus)] <-> HCO3- (pool) [common pool] | several | - | - | -
TO3000304_CYTMEM__cytmem_paerophilum: 1.0 H2O (cytop) + 1.0 ATP (cytop) + 1.0 beta-D-Glucose (extr) => 1.0 ADP (cytop) + 1.0 Orthophosphate (cytop) + 1.0 beta-D-Glucose (cytop) (paerophilum) | beta-D-Glucose (paerophilum) [extracellular (paerophilum)] + ATP (paerophilum) [cytoplasmic (paerophilum)] + H2O (paerophilum) [cytoplasmic (paerophilum)] -> beta-D-Glucose (paerophilum) [cytoplasmic (paerophilum)] + ADP (paerophilum) [cytoplasmic (paerophilum)] + Orthophosphate (paerophilum) [cytoplasmic (paerophilum)] | several | - | - | -
TR1000469_CYTMEM__cytmem_paerophilum: Ethanol (cytop) <=> Ethanol (extr) (paerophilum) | Ethanol (paerophilum) [cytoplasmic (paerophilum)] <-> Ethanol (paerophilum) [extracellular (paerophilum)] | several | - | - | -
EX_etoh__dra_paerophilum: Drain to Ethanol (paerophilum) | Ethanol (paerophilum) [extracellular (paerophilum)] <-> Ethanol (pool) [common pool] | several | - | - | -
EX_etoh__dra_tadornatus: Drain to Ethanol (tadornatus) | Ethanol (tadornatus) [extracellular (tadornatus)] <-> Ethanol (pool) [common pool] | several | - | - | -
TR1000282_CYTMEM__cytmem_paerophilum: Hydrogen (extr) <=> Hydrogen (cytop) (paerophilum) | Hydrogen (paerophilum) [extracellular (paerophilum)] <-> Hydrogen (paerophilum) [cytoplasmic (paerophilum)] | several | - | - | -
EX_nac__dra_paerophilum: Drain to Nicotinamide (paerophilum) | Nicotinamide (paerophilum) [extracellular (paerophilum)] <-> Nicotinamide (pool) [common pool] | several | - | - | -
EX_ncam__dra_tscotoductus: Drain to Nicotinamide (tscotoductus) | Nicotinamide (tscotoductus) [extracellular (tscotoductus)] <-> Nicotinamide (pool) [common pool] | several | - | - | -
TO3000162_CYTMEM__cytmem_paerophilum: 1.0 H2O (cytop) + 1.0 alpha-D-Glucose (extr) + 1.0 ATP (cytop) => 1.0 alpha-D-Glucose (cytop) + 1.0 ADP (cytop) + 1.0 Orthophosphate (cytop) (paerophilum) | alpha-D-Glucose (paerophilum) [extracellular (paerophilum)] + ATP (paerophilum) [cytoplasmic (paerophilum)] + H2O (paerophilum) [cytoplasmic (paerophilum)] -> ADP (paerophilum) [cytoplasmic (paerophilum)] + alpha-D-Glucose (paerophilum) [cytoplasmic (paerophilum)] + Orthophosphate (paerophilum) [cytoplasmic (paerophilum)] | several | - | - | -
EX_tcynt__dra_paerophilum: Drain to Thiocyanate (paerophilum) | Thiocyanate (paerophilum) [extracellular (paerophilum)] <-> Thiocyanate (pool) [common pool] | several | - | - | -
EX_tcynt__dra_tscotoductus: Drain to Thiocyanate (tscotoductus) | Thiocyanate (tscotoductus) [extracellular (tscotoductus)] <-> Thiocyanate (pool) [common pool] | several | - | - | -
EX_Lkynr__dra_tadornatus: Drain to L-Kynurenine (tadornatus) | L-Kynurenine (tadornatus) [extracellular (tadornatus)] <-> L-Kynurenine (pool) [common pool] | several | - | - | -
EX_h2o__dra_tadornatus: Drain to H2O (tadornatus) | H2O (tadornatus) [extracellular (tadornatus)] <-> H2O (pool) [common pool] | several | - | - | -
EX_3sala__dra_tadornatus: Drain to 3-Sulfino-L-alanine (tadornatus) | 3-Sulfino-L-alanine (tadornatus) [extracellular (tadornatus)] <-> 3-Sulfino-L-alanine (pool) [common pool] | several | - | - | -
EX_ala_B__dra_tadornatus: Drain to beta-Alanine (tadornatus) | beta-Alanine (tadornatus) [extracellular (tadornatus)] <-> beta-Alanine (pool) [common pool] | several | - | - | -
EX_acorn__dra_tadornatus: Drain to N-Acetylornithine (tadornatus) | N-Acetylornithine (tadornatus) [extracellular (tadornatus)] <-> N-Acetylornithine (pool) [common pool] | several | - | - | -
EX_coa__dra_tadornatus: Drain to CoA (tadornatus) | CoA (tadornatus) [extracellular (tadornatus)] <-> CoA (pool) [common pool] | several | - | - | -
TR0000001_CYTMEM__cytmem_tadornatus: H2O (extr) <=> H2O (cytop) (tadornatus) | H2O (tadornatus) [extracellular (tadornatus)] <-> H2O (tadornatus) [cytoplasmic (tadornatus)] | several | - | - | -
EX_C10906__dra_tadornatus: Drain to D-Fructose (tadornatus) | D-Fructose (tadornatus) [extracellular (tadornatus)] <-> D-Fructose (pool) [common pool] | several | - | - | -
EX_cbasp__dra_tadornatus: Drain to N-Carbamoyl-L-aspartate (tadornatus) | N-Carbamoyl-L-aspartate (tadornatus) [extracellular (tadornatus)] <-> N-Carbamoyl-L-aspartate (pool) [common pool] | several | - | - | -
EX_sbt__D__dra_tadornatus: Drain to D-Sorbitol (tadornatus) | D-Sorbitol (tadornatus) [extracellular (tadornatus)] <-> D-Sorbitol (pool) [common pool] | several | - | - | -
EX_sbt__D__dra_tscotoductus: Drain to D-Sorbitol (tscotoductus) | D-Sorbitol (tscotoductus) [extracellular (tscotoductus)] <-> D-Sorbitol (pool) [common pool] | several | - | - | -
TR0000320_CYTMEM__cytmem_tadornatus: Thiosulfate (extr) <=> Thiosulfate (cytop) (tadornatus) | Thiosulfate (tadornatus) [extracellular (tadornatus)] <-> Thiosulfate (tadornatus) [cytoplasmic (tadornatus)] | several | - | - | -
EX_citr__L__dra_tadornatus: Drain to L-Citrulline (tadornatus) | L-Citrulline (tadornatus) [extracellular (tadornatus)] <-> L-Citrulline (pool) [common pool] | several | - | - | -
EX_C00390__dra_tadornatus: Drain to Ubiquinol (tadornatus) | Ubiquinol (tadornatus) [extracellular (tadornatus)] <-> Ubiquinol (pool) [common pool] | several | - | - | -
TR0000255_CYTMEM__cytmem_tadornatus: Riboflavin (extr) <=> Riboflavin (cytop) (tadornatus) | Riboflavin (tadornatus) [extracellular (tadornatus)] <-> Riboflavin (tadornatus) [cytoplasmic (tadornatus)] | several | - | - | -
TR0000283_CYTMEM__cytmem_tadornatus: Hydrogen sulfide (extr) <=> Hydrogen sulfide (cytop) (tadornatus) | Hydrogen sulfide (tadornatus) [extracellular (tadornatus)] <-> Hydrogen sulfide (tadornatus) [cytoplasmic (tadornatus)] | several | - | - | -
TR0000253_CYTMEM__cytmem_tadornatus: Nicotinate (extr) <=> Nicotinate (cytop) (tadornatus) | Nicotinate (tadornatus) [extracellular (tadornatus)] <-> Nicotinate (tadornatus) [cytoplasmic (tadornatus)] | several | - | - | -
EX_C02872__dra_tadornatus: Drain to Peptide diphthamide (tadornatus) | Peptide diphthamide (tadornatus) [extracellular (tadornatus)] <-> Peptide diphthamide (pool) [common pool] | several | - | - | -
TR0000178_CYTMEM__cytmem_tadornatus: Thymine (extr) <=> Thymine (cytop) (tadornatus) | Thymine (tadornatus) [extracellular (tadornatus)] <-> Thymine (tadornatus) [cytoplasmic (tadornatus)] | several | - | - | -
EX_26dap_LL__dra_tadornatus: Drain to LL-2,6-Diaminoheptanedioate (tadornatus) | LL-2,6-Diaminoheptanedioate (tadornatus) [extracellular (tadornatus)] <-> LL-2,6-Diaminoheptanedioate (pool) [common pool] | several | - | - | -
TR0000014_CYTMEM__cytmem_tadornatus: Ammonia (extr) <=> Ammonia (cytop) (tadornatus) | Ammonia (tadornatus) [extracellular (tadornatus)] <-> Ammonia (tadornatus) [cytoplasmic (tadornatus)] | several | - | - | -
EX_ahcys__dra_tadornatus: Drain to S-Adenosyl-L-homocysteine (tadornatus) | S-Adenosyl-L-homocysteine (tadornatus) [extracellular (tadornatus)] <-> S-Adenosyl-L-homocysteine (pool) [common pool] | several | - | - | -
TR0000390_CYTMEM__cytmem_tadornatus: Ubiquinol (extr) <=> Ubiquinol (cytop) (tadornatus) | Ubiquinol (tadornatus) [extracellular (tadornatus)] <-> Ubiquinol (tadornatus) [cytoplasmic (tadornatus)] | several | - | - | -
EX_C00355__dra_tadornatus: Drain to 3,4-Dihydroxy-L-phenylalanine (tadornatus) | 3,4-Dihydroxy-L-phenylalanine (tadornatus) [extracellular (tadornatus)] <-> 3,4-Dihydroxy-L-phenylalanine (pool) [common pool] | several | - | - | -
EX_agm__dra_tadornatus: Drain to Agmatine (tadornatus) | Agmatine (tadornatus) [extracellular (tadornatus)] <-> Agmatine (pool) [common pool] | several | - | - | -
TR0000314_CYTMEM__cytmem_tadornatus: Pyridoxine (extr) <=> Pyridoxine (cytop) (tadornatus) | Pyridoxine (tadornatus) [extracellular (tadornatus)] <-> Pyridoxine (tadornatus) [cytoplasmic (tadornatus)] | several | - | - | -
TR0000059_CYTMEM__cytmem_tadornatus: Sulfate (extr) <=> Sulfate (cytop) (tadornatus) | Sulfate (tadornatus) [extracellular (tadornatus)] <-> Sulfate (tadornatus) [cytoplasmic (tadornatus)] | several | - | - | -
EX_glyc__dra_tadornatus: Drain to Glycerol (tadornatus) | Glycerol (tadornatus) [extracellular (tadornatus)] <-> Glycerol (pool) [common pool] | several | - | - | -